SRR9220335.asm1 (Gibbons-Lab/2021_microbiome_course_data): Inorganic Ion Transport and Metabolism
Organism: an organism or community that the file does not name
106 reactions and 115 genes.
The model file names no subsystems; reactions are grouped by the subsystem or pathway that their identifiers have in BiGG, VMH, KEGG or MetaCyc, so a group may be only a fragment of its pathway.

1. Arsenate reductase (ASR), EC 1.20.4.1
   Arsenate + 2 Reduced glutathione + 2 H+ -> Arsenite + Oxidized glutathione + H2O  (cytosol)
   Genes: k141_109_15 or (k141_153_15 and k141_254_98)

2. Calcium (Ca+2) transport out via proton antiport (periplasm) (CA2t3pp)
   Calcium [cytosol] + H+ [periplasm] -> Calcium [periplasm] + H+ [cytosol]
   Genes: k141_164_34

3. Calcium / sodium antiporter (1:1) (CAt6pp)
   Calcium [cytosol] + Sodium [periplasm] <-> Calcium [periplasm] + Sodium [cytosol]
   Genes: k141_258_111

4. Coprogen(Fe(III)) reductase (CPGNR3)
   2 Coprogen + Reduced riboflavin -> 2 Coprogen unloaded (no Fe(III)) + 2 Fe2+ + 2 H+ + Riboflavin C17H20N4O6  (cytosol)

5. Coprogen unloaded secretion (CPGNUtpp)
   Coprogen unloaded (no Fe(III)) [cytosol] + H+ [periplasm] -> Coprogen unloaded (no Fe(III)) [periplasm] + H+ [cytosol]

6. Coprogen unloaded secretion (extracellular) (CPGNUtex)
   Coprogen unloaded (no Fe(III)) [periplasm] + H+ [periplasm] -> Coprogen unloaded (no Fe(III)) [extracellular space] + H+ [cytosol]

7. Iron (Fe+2) transport out via proton antiport (periplasm) (FE2t3pp)
   Fe2+ [cytosol] + H+ [periplasm] -> Fe2+ [periplasm] + H+ [cytosol]
   Genes: k141_122_46

8. Iron (II) transport via ABC system (periplasm) (FE2abcpp)
   ATP [cytosol] + Fe2+ [periplasm] + H2O [cytosol] -> ADP [cytosol] + Fe2+ [cytosol] + H+ [cytosol] + Phosphate [cytosol]
   Genes: k141_180_69 or (k141_59_5 and k141_59_6 and k141_59_7 and k141_59_8)

9. Iron (II) transport in via proton symport (periplasm) (FE2t2pp)
   Fe2+ [periplasm] + H+ [periplasm] -> Fe2+ [cytosol] + H+ [cytosol]
   Genes: k141_51_27

10. Iron (+2) transport in via permease (no H+) (FE2tpp)
   Fe2+ [periplasm] -> Fe2+ [cytosol]
   Genes: k141_324_27

11. Ferroxidase (FEROpp), EC 1.16.3.1
   4 Fe2+ + 4 H+ + O2 -> 4 Iron (Fe3+) + 2 H2O  (periplasm)
   Genes: k141_127_3 or k141_99_238

12. Iron (III) transport via ABC system (periplasm to cytoplasm) (FE3abcpp), EC 3.6.3.30
   ATP [cytosol] + Iron (Fe3+) [periplasm] + H2O [cytosol] -> ADP [cytosol] + Iron (Fe3+) [cytosol] + H+ [cytosol] + Phosphate [cytosol]
   Genes: k141_169_205 or (k141_109_83 and k141_99_104) or (k141_109_83 and k141_99_186) or (k141_169_205 and k141_328_34)

13. Cuprous Oxidase (Cu+1) (CU1Opp), EC 1.16.3
   4 Cu+ + 4 H+ + O2 -> 4 Copper + 2 H2O  (periplasm)
   Genes: k141_99_238

14. Copper transport in via permease (no H+) (CU2tpp)
   Copper [periplasm] -> Copper [cytosol]
   Genes: k141_324_27

15. Copper (Cu+2) ABC transporter (periplasm) (CU2abcpp), EC 3.6.3.4
   ATP [cytosol] + Copper [cytosol] + H2O [cytosol] -> ADP [cytosol] + Copper [periplasm] + H+ [cytosol] + Phosphate [cytosol]
   Genes: k141_180_131 or k141_66_9

16. Cyanide sulfurtransferase (periplasmic) (CYANSTpp), EC 2.8.1.1
   Hydrogen cyanide + Thiosulfate -> H+ + Sulfite + Thiocyanate  (periplasm)
   Genes: k141_169_204 or k141_185_64

17. 23dhbsz3  Fe III import (DHBSZ3FEtonex)
   2-3-dihydroxybenzoylserine trimer-Fe-III [extracellular space] + H+ [periplasm] -> 2-3-dihydroxybenzoylserine trimer-Fe-III [periplasm] + H+ [cytosol]
   Genes: (k141_116_176 and k141_209_14 and k141_324_60 and k141_324_61) or (k141_209_14 and k141_238_58 and k141_324_60 and k141_324_61)

18. 23dhbsz3 Fe III transport via ABC system periplasm (DHBSZ3FEabcpp)
   ATP [cytosol] + 2-3-dihydroxybenzoylserine trimer-Fe-III [periplasm] + H2O [cytosol] -> ADP [cytosol] + 2-3-dihydroxybenzoylserine trimer-Fe-III [cytosol] + H+ [cytosol] + Phosphate [cytosol]
   Genes: k141_116_167 and k141_116_169 and k141_116_170 and k141_116_171

19. Fe(III)-(2,3-dihydroxybenzoylserine)3 reductase via NADPH (FE3DHBZS3R)
   2 2-3-dihydroxybenzoylserine trimer-Fe-III + NADPH -> 2 2-3-dihydroxybenzoylserine trimer + 2 Fe2+ + 3 H+ + NADP+  (cytosol)
   Genes: k141_139_2

20. 23DHBS polymer hydrolase (DHBZS3H)
   2-3-dihydroxybenzoylserine trimer + H2O -> 2-3-dihydroxybenzoylserine dimer + 2,3-dihydroxybenzoylserine + H+  (cytosol)
   Genes: k141_116_175

21. 23DHBS polymer hydrolase (DHBZS2H)
   2-3-dihydroxybenzoylserine dimer + H2O -> 2 2,3-dihydroxybenzoylserine + H+  (cytosol)
   Genes: k141_116_175

22. Fe3dhbzs3 Fe III reduction and offloading (FEDHBZS3R1)
   FADH2 + 2 2-3-dihydroxybenzoylserine trimer-Fe-III -> 2 2-3-dihydroxybenzoylserine trimer + FAD + 2 Fe2+ + 4 H+  (cytosol)
   Genes: k141_116_175

23. Fe3dhbzs3 Fe III reduction and offloading (FEDHBZS3R2)
   2 2-3-dihydroxybenzoylserine trimer-Fe-III + Reduced FMN -> 2 2-3-dihydroxybenzoylserine trimer + 2 Fe2+ + FMN C17H19N4O9P + 4 H+  (cytosol)
   Genes: k141_116_175

24. Fe3dhbzs3 Fe III reduction and offloading (FEDHBZS3R3)
   2 2-3-dihydroxybenzoylserine trimer-Fe-III + Reduced riboflavin -> 2 2-3-dihydroxybenzoylserine trimer + 2 Fe2+ + 4 H+ + Riboflavin C17H20N4O6  (cytosol)
   Genes: k141_116_175

25. FMNH2-dependent monooxygenase (FDMO), EC 1.14.14.5
   Reduced FMN + Isethionic acid + O2 -> FMN C17H19N4O9P + Glycolaldehyde + H2O + H+ + Sulfite  (cytosol)
   Genes: k141_130_63

26. FMNH2-dependent monooxygenase (methanesulfonate) (FDMO2), EC 1.14.14.34, 1.14.14.5
   Reduced FMN + Methanesulfonate + O2 -> Formaldehyde + FMN C17H19N4O9P + H2O + H+ + Sulfite  (cytosol)
   Genes: k141_130_63

27. FMNH2-dependent monooxygenase (ethanesulfonate) (FDMO3)
   Ethanesulfonate + Reduced FMN + O2 -> Acetaldehyde + FMN C17H19N4O9P + H2O + H+ + Sulfite  (cytosol)
   Genes: k141_130_63

28. FMNH2-dependent monooxygenase (butanesulfonate) (FDMO4), EC 1.14.14.5
   Butanesulfonate + Reduced FMN + O2 -> Butanal + FMN C17H19N4O9P + H2O + H+ + Sulfite  (cytosol)
   Genes: k141_130_63

29. FMNH2-dependent monooxygenase (sulfoacetate) (FDMO6)
   Reduced FMN + O2 + Sulfoacetate -> FMN C17H19N4O9P + Glyoxylate + H2O + H+ + Sulfite  (cytosol)
   Genes: k141_130_63

30. Ferric-dicitrate reductase via nadph (FE3DCITR5)
   2 Fe(III)dicitrate + NADPH -> 4 Citrate + 2 Fe2+ + H+ + NADP+  (cytosol)
   Genes: k141_139_2

31. Iron transport from ferric-dicitrate via ABC system (periplasm) (FE3DCITabcpp)
   ATP [cytosol] + Fe(III)dicitrate [periplasm] + H2O [cytosol] -> ADP [cytosol] + 2 Citrate [cytosol] + Iron (Fe3+) [cytosol] + H+ [cytosol] + Phosphate [cytosol]
   Genes: k141_325_17 or (k141_164_12 and k141_164_13) or (k141_325_17 and k141_325_18 and k141_325_19) or (k141_154_10 and k141_154_11 and k141_154_12 and k141_154_13)

32. Ferric 2,3-dihydroxybenzoylserine transport via ABC system (periplasm) (FE3DHBZSabcpp)
   ATP [cytosol] + Ferric 2,3-dihydroxybenzoylserine [periplasm] + H2O [cytosol] -> ADP [cytosol] + Ferric 2,3-dihydroxybenzoylserine [cytosol] + H+ [cytosol] + Phosphate [cytosol]
   Genes: k141_116_167 and k141_116_169 and k141_116_170 and k141_116_171

33. Release of Fe(III) from ferric 2,3-dihydroxybenzoylserine (FE3DHBZR)
   Ferric 2,3-dihydroxybenzoylserine -> 2,3-dihydroxybenzoylserine + Iron (Fe3+)  (cytosol)

34. Ferric-dicitrate transport via ABC system (periplasm) (FE3HOXabcpp)
   ATP [cytosol] + Fe(III)hydroxamate [periplasm] + H2O [cytosol] -> ADP [cytosol] + Fe(III)hydroxamate [cytosol] + H+ [cytosol] + Phosphate [cytosol]
   Genes: k141_325_17 and k141_325_18 and k141_325_19

35. Fe(III)hydroxamate reductase (FE3HOXR3)
   2 Fe(III)hydroxamate + Reduced riboflavin -> 2 Fe2+ + 2 Fe(III)hydoxamate, unloaded + 2 H+ + Riboflavin C17H20N4O6  (cytosol)

36. Fe(III)hydroxamate unloaded secretion (FE3HOXUtex)
   Fe(III)hydoxamate, unloaded [cytosol] + H+ [periplasm] -> Fe(III)hydoxamate, unloaded [periplasm] + H+ [cytosol]

37. Fe(III)hydroxamate unloaded secretion (extracellular) (FE3HOXUtpp)
   Fe(III)hydoxamate, unloaded [periplasm] + H+ [periplasm] -> Fe(III)hydoxamate, unloaded [extracellular space] + H+ [cytosol]

38. Fe-enterobactin transport via ABC system (periplasm) (FEENTERabcpp), EC 3.6.3.34
   ATP [cytosol] + Fe-enterobactin [periplasm] + H2O [cytosol] -> ADP [cytosol] + Fe-enterobactin [cytosol] + H+ [cytosol] + Phosphate [cytosol]
   Genes: k141_116_167 and k141_116_169 and k141_116_170 and k141_116_171

39. Enterochelin Esterase (Fe containing) (ENTERES2)
   Fe-enterobactin + 3 H2O -> 3 2,3-dihydroxybenzoylserine + Iron (Fe3+) + 2 H+  (cytosol)
   Genes: k141_116_175

40. Enterochelin Esterase (Fe containing) (FEENTERES)
   Fe-enterobactin + H2O + H+ -> 2-3-dihydroxybenzoylserine trimer-Fe-III  (cytosol)
   Genes: k141_116_175

41. Fe-enterobactin reduction (Fe(III)-unloading) (FEENTERR1)
   FADH2 + 2 Fe-enterobactin -> 2 Enterochelin + FAD + 2 Fe2+ + 2 H+  (cytosol)
   Genes: k141_116_175

42. Enterochelin Esterase (ENTERES), EC 3.1.1
   Enterochelin + 3 H2O -> 3 2,3-dihydroxybenzoylserine + 2 H+  (cytosol)
   Genes: k141_116_175

43. Enterobactin hydrolase (ENTERH)
   Enterochelin + H2O -> 2-3-dihydroxybenzoylserine trimer  (cytosol)
   Genes: k141_116_175

44. Fe-enterobactin reduction (Fe(III)-unloading) (FEENTERR2)
   2 Fe-enterobactin + Reduced FMN -> 2 Enterochelin + 2 Fe2+ + FMN C17H19N4O9P + 2 H+  (cytosol)
   Genes: k141_116_175

45. Fe-enterobactin reduction (Fe(III)-unloading) (FEENTERR3)
   2 Fe-enterobactin + Reduced riboflavin -> 2 Enterochelin + 2 Fe2+ + 2 H+ + Riboflavin C17H20N4O6  (cytosol)
   Genes: k141_116_175

46. Fe-enterobactin reduction via nadph (FEENTERR4)
   2 Fe-enterobactin + NADPH -> 2 Enterochelin + 2 Fe2+ + H+ + NADP+  (cytosol)
   Genes: k141_139_2

47. Enterochelin transport (secretion periplasm) (FEENTERtex)
   Enterochelin [periplasm] + H+ [periplasm] -> Enterochelin [extracellular space] + H+ [cytosol]
   Genes: k141_324_31

48. Ferroxamine transport via ABC system (periplasm) (FEOXAMabcpp)
   ATP [cytosol] + Generic ferrioxamine-Fe-III [periplasm] + H2O [cytosol] -> ADP [cytosol] + Generic ferrioxamine-Fe-III [cytosol] + H+ [cytosol] + Phosphate [cytosol]
   Genes: k141_325_17 or (k141_164_12 and k141_164_13) or (k141_325_17 and k141_325_18 and k141_325_19)

49. Ferroxamine reductase (FEOXAMR1)
   FADH2 + 2 Generic ferrioxamine-Fe-III -> FAD + 2 Fe2+ + 2 Ferroxamine minus Fe(3) + 2 H+  (cytosol)
   Genes: k141_112_7 or k141_99_78

50. Ferroxamine (minus Fe3) secretion (to periplasm) (FEOXAMUtpp)
   Ferroxamine minus Fe(3) [cytosol] + H+ [periplasm] -> Ferroxamine minus Fe(3) [periplasm] + H+ [cytosol]

51. Ferroxamine (minus Fe3) secretion (to extracellular) (FEOXAMUtex)
   Ferroxamine minus Fe(3) [periplasm] + H+ [periplasm] -> Ferroxamine minus Fe(3) [extracellular space] + H+ [cytosol]

52. Ferroxamine reductase (FEOXAMR2)
   2 Generic ferrioxamine-Fe-III + Reduced FMN -> 2 Fe2+ + 2 Ferroxamine minus Fe(3) + FMN C17H19N4O9P + 2 H+  (cytosol)
   Genes: k141_112_7 or k141_99_78

53. Ferroxamine reductase (FEOXAMR3)
   2 Generic ferrioxamine-Fe-III + Reduced riboflavin -> 2 Fe2+ + 2 Ferroxamine minus Fe(3) + 2 H+ + Riboflavin C17H20N4O6  (cytosol)
   Genes: k141_112_7 or k141_99_78

54. Mercury (Hg+2) ABC transporter (periplasm) (HG2abcpp)
   ATP [cytosol] + H2O [cytosol] + Mercury charged 2 [cytosol] -> ADP [cytosol] + H+ [cytosol] + Mercury charged 2 [periplasm] + Phosphate [cytosol]
   Genes: k141_180_131

55. Mercury (Hg+2) transport out via proton antiport (periplasm) (HG2t3pp)
   H+ [periplasm] + Mercury charged 2 [cytosol] -> H+ [cytosol] + Mercury charged 2 [periplasm]
   Genes: k141_122_46

56. Molybdate transport via ABC system (periplasm) (MOBDabcpp), EC 3.6.3.29
   ATP [cytosol] + H2O [cytosol] + Molybdate [periplasm] -> ADP [cytosol] + H+ [cytosol] + Molybdate [cytosol] + Phosphate [cytosol]
   Genes: k141_116_5 or (k141_116_4 and k141_116_5) or (k141_109_81 and k141_109_82 and k141_109_83) or (k141_116_4 and k141_116_5 and k141_116_6) or (k141_109_80 and k141_109_81 and k141_109_82 and k141_109_83) or (k141_109_81 and k141_109_82 and k141_109_83 and k141_122_49)

57. Nitrious oxide transport (diffusion) (N2Otpp)
   Nitrous oxide [periplasm] <-> Nitrous oxide [cytosol]
   Genes: none (spontaneous)

58. Sodium proton antiporter (H:NA is 1.5) (periplasm) (NAt3_1p5pp)
   3 H+ [periplasm] + 2 Sodium [cytosol] -> 3 H+ [cytosol] + 2 Sodium [periplasm]
   Genes: k141_206_4

59. Sodium proton antiporter (H:NA is 2) (periplasm) (NAt3_2pp)
   2 H+ [periplasm] + Sodium [cytosol] -> 2 H+ [cytosol] + Sodium [periplasm]
   Genes: k141_99_133

60. Sodium transport out via proton antiport (cytoplasm to periplasm) (NAt3pp)
   H+ [periplasm] + Sodium [cytosol] -> H+ [cytosol] + Sodium [periplasm]
   Genes: k141_164_34 or k141_164_4 or k141_180_14 or k141_306_6 or k141_315_73 or k141_66_15

61. Ammonia reversible transport (periplasm) (NH4tpp)
   Ammonium [periplasm] <-> Ammonium [cytosol]
   Genes: k141_66_41 (can also be spontaneous)

62. NO transport (diffusion) (NOtpp)
   Nitric oxide [periplasm] <-> Nitric oxide [cytosol]
   Genes: none (spontaneous)

63. O2 transport via diffusion (periplasm) (O2tpp)
   O2 [periplasm] <-> O2 [cytosol]
   Genes: none (spontaneous)

64. Phosphate reversible transport via symport (periplasm) (PIt2rpp)
   H+ [periplasm] + Phosphate [periplasm] -> H+ [cytosol] + Phosphate [cytosol]
   Genes: k141_153_4 or k141_324_77

65. Phosphate export via facillated diffusion (periplasm) (PItpp)
   Phosphate [cytosol] -> Phosphate [periplasm]
   Genes: k141_262_33

66. Phosphate transport via ABC system (uptake, periplasm) (PIuabcpp), EC 3.6.3.27
   ATP [cytosol] + H2O [cytosol] + Phosphate [periplasm] -> ADP [cytosol] + H+ [cytosol] + 2 Phosphate [cytosol]
   Genes: (k141_303_24 and k141_303_25 and k141_303_26) or (k141_303_23 and k141_303_24 and k141_303_25 and k141_303_26)

67. Salmochelin S4 Fe III transport via ABC system periplasm (SALCHS4FEabcpp)
   ATP [cytosol] + H2O [cytosol] + Salmochelin-S4-Fe-III [periplasm] -> ADP [cytosol] + H+ [cytosol] + Phosphate [cytosol] + Salmochelin-S4-Fe-III [cytosol]
   Genes: k141_116_167 and k141_116_169 and k141_116_170 and k141_116_171

68. Salmochelin S4 Fe III reduction Fe III unloading (SALCHS4FER3)
   Reduced riboflavin + 2 Salmochelin-S4-Fe-III -> 2 Fe2+ + 4 H+ + Riboflavin C17H20N4O6 + 2 Salmochelin-S4  (cytosol)

69. Salmochelin S4 transport secretion periplasm (SALCHS4tex)
   H+ [periplasm] + Salmochelin-S4 [periplasm] -> H+ [cytosol] + Salmochelin-S4 [extracellular space]

70. Selenite transport via diffusion, cytosol (SELTt)
   Selenite [extracellular space] <-> Selenite [cytosol]

71. Selenatenate transport via ABC system (periplasm) (SELabcpp)
   ATP [cytosol] + H2O [cytosol] + Selenate [periplasm] -> ADP [cytosol] + H+ [cytosol] + Phosphate [cytosol] + Selenate [cytosol]
   Genes: (k141_109_81 and k141_109_83 and k141_122_49) or (k141_130_62 and k141_130_64 and k141_130_65) or (k141_130_64 and k141_327_3 and k141_327_4) or (k141_109_80 and k141_109_81 and k141_109_82 and k141_109_83) or (k141_109_81 and k141_109_82 and k141_109_83 and k141_122_49)

72. Selenate reductase (SELR)
   Menaquinol 8 + Selenate -> H2O + Menaquinone 8 + Selenite  (cytosol)
   Genes: k141_78_80 or (k141_204_30 and k141_204_31) or (k141_204_30 and k141_204_31 and k141_204_32)

73. Selenate transport via proton symport (periplasm) (SELtpp)
   2 H+ [periplasm] + Selenate [periplasm] -> 2 H+ [cytosol] + Selenate [cytosol]
   Genes: k141_109_80 and k141_109_81 and k141_109_82 and k141_109_83

74. Selenite ABC transporter (periplasm) (SLNTabcpp)
   ATP [cytosol] + H2O [cytosol] + Selenite [periplasm] -> ADP [cytosol] + H+ [cytosol] + Phosphate [cytosol] + Selenite [cytosol]
   Genes: (k141_109_80 and k141_109_81 and k141_109_82 and k141_109_83) or (k141_109_81 and k141_109_82 and k141_109_83 and k141_122_49)

75. Selenite transport via proton symport (periplasm) (SLNTtpp)
   H+ [periplasm] + Selenite [periplasm] -> H+ [cytosol] + Selenite [cytosol]
   Genes: k141_109_80 and k141_109_81 and k141_109_82 and k141_109_83

76. Sulfate transport in via proton symport (periplasm to cytoplasm) (SO4t2pp)
   H+ [periplasm] + Sulfate [periplasm] -> H+ [cytosol] + Sulfate [cytosol]
   Genes: k141_109_91 or k141_164_23

77. Sulfate transport via ABC system (periplasm) (SULabcpp), EC 3.6.3.25
   ATP [cytosol] + H2O [cytosol] + Sulfate [periplasm] -> ADP [cytosol] + H+ [cytosol] + Phosphate [cytosol] + Sulfate [cytosol]
   Genes: (k141_109_81 and k141_109_82 and k141_109_83) or (k141_116_4 and k141_116_5 and k141_116_6) or (k141_109_80 and k141_109_81 and k141_109_82 and k141_109_83) or (k141_109_81 and k141_109_82 and k141_109_83 and k141_122_49)

78. Thiosulfate transport via ABC system (periplasm) (TSULabcpp), EC 3.6.3.25
   ATP [cytosol] + H2O [cytosol] + Thiosulfate [periplasm] -> ADP [cytosol] + H+ [cytosol] + Phosphate [cytosol] + Thiosulfate [cytosol]
   Genes: (k141_109_81 and k141_109_82 and k141_109_83) or (k141_109_80 and k141_109_81 and k141_109_82 and k141_109_83) or (k141_109_81 and k141_109_82 and k141_109_83 and k141_122_49)

79. Cadmium (Cd+2) ABC transporter (periplasm) (CD2abcpp), EC 3.6.3.3, 3.6.3.46
   ATP [cytosol] + Cadmium [cytosol] + H2O [cytosol] -> ADP [cytosol] + Cadmium [periplasm] + H+ [cytosol] + Phosphate [cytosol]
   Genes: k141_180_131

80. Cadmium (+2) transport in via permease (no H+) (CD2tpp)
   Cadmium [periplasm] -> Cadmium [cytosol]
   Genes: k141_324_27

81. Cadmium (Cd+2) transport out via proton antiport (periplasm) (CD2t3pp)
   Cadmium [cytosol] + H+ [periplasm] -> Cadmium [periplasm] + H+ [cytosol]
   Genes: k141_116_17 or k141_122_46

82. Chloride transport out via proton antiport (2:1) (periplasm) (CLt3_2pp)
   2 Chloride [cytosol] + H+ [periplasm] -> 2 Chloride [periplasm] + H+ [cytosol]
   Genes: k141_204_28 or k141_325_21

83. Chloride ion transport in via diffusion (periplasm) (CLtipp)
   Chloride [periplasm] -> Chloride [cytosol]
   Genes: k141_204_28

84. Cobalt (Co+2) ABC transporter (periplasm) (COBALT2abcpp)
   ATP [cytosol] + Co2+ [cytosol] + H2O [cytosol] -> ADP [cytosol] + Co2+ [periplasm] + H+ [cytosol] + Phosphate [cytosol]
   Genes: k141_180_131 or (k141_169_283 and k141_78_32)

85. Cobalt transport in via permease (no H+) (COBALT2tpp)
   Co2+ [periplasm] -> Co2+ [cytosol]
   Genes: k141_185_96 or k141_196_18 or k141_324_27

86. Cobalt (Co+2) transport out via proton antiport (periplasm) (COBALT2t3pp)
   Co2+ [cytosol] + H+ [periplasm] -> Co2+ [periplasm] + H+ [cytosol]
   Genes: k141_116_17 or k141_122_46

87. Cobalt II transport via ABC system periplasm I (Cobalt2abcppI)
   ATP [cytosol] + Co2+ [periplasm] + H2O [cytosol] -> ADP [cytosol] + Co2+ [cytosol] + H+ [cytosol] + Phosphate [cytosol]
   Genes: k141_238_13 or k141_78_32 or (k141_169_283 and k141_78_32)

88. Potassium ABC transporter (periplasm) (Kabcpp), EC 3.6.3.10, 3.6.3.12
   ATP [cytosol] + H2O [cytosol] + Potassium [periplasm] -> ADP [cytosol] + H+ [cytosol] + Potassium [cytosol] + Phosphate [cytosol]
   Genes: (k141_116_80 and k141_116_81 and k141_116_82) or (k141_116_80 and k141_116_81 and k141_116_82 and k141_116_83)

89. Potassium transport out via proton antiport (periplasm) (Kt3pp)
   H+ [periplasm] + Potassium [cytosol] -> H+ [cytosol] + Potassium [periplasm]
   Genes: k141_164_34 or k141_164_4 or k141_180_13 or k141_180_14 or k141_244_1 or k141_315_73 or k141_66_15 or k141_99_163

90. Potassium transport in via proton symport (periplasm) (Kt2pp)
   H+ [periplasm] + Potassium [periplasm] -> H+ [cytosol] + Potassium [cytosol]
   Genes: k141_127_37 or k141_209_12 or k141_232_9 or (k141_112_2 and k141_127_37) or (k141_127_37 and k141_185_47) or (k141_112_2 and k141_127_37 and k141_185_47)

91. Magnesium (Mg+2) transport in/out via proton antiport (periplasm) (MG2t3_2pp)
   2 H+ [periplasm] + Magnesium [cytosol] -> 2 H+ [cytosol] + Magnesium [periplasm]

92. Magnesium (+2) transport in via diffusion (MG2tpp)
   Magnesium [periplasm] -> Magnesium [cytosol]
   Genes: k141_185_96 or k141_196_18

93. Magnesium (Mg+2) ABC transporter (ubtake, periplasm) (MG2uabcpp), EC 3.6.3.2
   ATP [cytosol] + H2O [cytosol] + Magnesium [periplasm] -> ADP [cytosol] + H+ [cytosol] + Magnesium [cytosol] + Phosphate [cytosol]
   Genes: k141_153_29 or k141_61_112

94. Manganese (Mn+2) transport out via proton antiport (periplasm) (MN2t3pp)
   H+ [periplasm] + Manganese [cytosol] -> H+ [cytosol] + Manganese [periplasm]
   Genes: k141_116_17 or k141_122_46

95. Manganese transport in via permease (no H+) (MN2tpp)
   Manganese [periplasm] -> Manganese [cytosol]
   Genes: k141_324_27

96. Manganese Mn2 transport via ABC system periplasm (MNabc_1), EC 3.6.3.35
   ATP [cytosol] + H2O [cytosol] + Manganese [periplasm] -> ADP [cytosol] + H+ [cytosol] + Manganese [cytosol] + Phosphate [cytosol]
   Genes: k141_169_104 or (k141_169_103 and k141_169_104) or (k141_59_6 and k141_59_7 and k141_59_8) or (k141_59_5 and k141_59_6 and k141_59_7 and k141_59_8)

97. Nickle (Ni+2) ABC transporter (periplasm) (NI2abcpp), EC 3.6.3.24
   ATP [cytosol] + H2O [cytosol] + Nickel [cytosol] -> ADP [cytosol] + H+ [cytosol] + Nickel [periplasm] + Phosphate [cytosol]
   Genes: k141_180_131 or k141_180_141 or k141_180_142

98. Nickel (+2) transport in via permease (no H+) (NI2tpp)
   Nickel [periplasm] -> Nickel [cytosol]
   Genes: k141_185_96 or k141_196_18

99. Nickle (Ni+2) transport out via proton antiport (periplasm) (NI2t3pp)
   H+ [periplasm] + Nickel [cytosol] -> H+ [cytosol] + Nickel [periplasm]
   Genes: k141_116_17 or k141_122_46

100. Nickel transport via ABC system (uptake, periplasm) (NI2uabcpp), EC 3.6.3.24
   ATP [cytosol] + H2O [cytosol] + Nickel [periplasm] -> ADP [cytosol] + H+ [cytosol] + Nickel [cytosol] + Phosphate [cytosol]
   Genes: k141_180_138 or k141_61_112 or (k141_169_283 and k141_78_32) or (k141_180_138 and k141_180_139 and k141_180_140 and k141_180_141 and k141_180_142)

101. Nitrite transport in via proton symport, reversible (periplasm) (NO2t2rpp)
   H+ [periplasm] + Nitrite [periplasm] -> H+ [cytosol] + Nitrite [cytosol]
   Genes: k141_164_42 or k141_180_31 or k141_244_74 or k141_328_57

102. Nitrate transport in via nitrite antiport (periplasm) (NO3t7pp)
   Nitrite [cytosol] + Nitrate [periplasm] -> Nitrite [periplasm] + Nitrate [cytosol]
   Genes: k141_164_42 or k141_328_57

103. Zinc (Zn+2) ABC transporter, efflux (periplasm) (ZN2abcpp), EC 3.6.3.5
   ATP [cytosol] + H2O [cytosol] + Zinc [cytosol] -> ADP [cytosol] + H+ [cytosol] + Phosphate [cytosol] + Zinc [periplasm]
   Genes: k141_180_131

104. Zinc transport in via permease (no H+) (ZN2tpp)
   Zinc [periplasm] -> Zinc [cytosol]
   Genes: k141_324_27

105. Zinc (Zn+2) transport out via proton antiport (periplasm) (ZN2t3pp)
   H+ [periplasm] + Zinc [cytosol] -> H+ [cytosol] + Zinc [periplasm]
   Genes: k141_116_17 or k141_122_46

106. Zinc (Zn+2) transport via ABC system (periplasm) (ZNabcpp), EC 3.6.3.5
   ATP [cytosol] + H2O [cytosol] + Zinc [periplasm] -> ADP [cytosol] + H+ [cytosol] + Phosphate [cytosol] + Zinc [cytosol]
   Genes: k141_169_104 or (k141_169_103 and k141_169_104) or (k141_169_103 and k141_169_105) or (k141_169_103 and k141_169_104 and k141_169_105)